One subsystem of SRR9222232.asm1 (Gibbons-Lab/2021_microbiome_course_data), a genome-scale metabolic model of an organism or community that the file does not name: 37 reactions and 17 genes.
The model file names no subsystems; reactions are grouped by the subsystem or pathway that their identifiers have in BiGG, VMH, KEGG or MetaCyc, so a group may be only a fragment of its pathway.

1. 2 methylbutanal dehydrogenase acid forming
   2 methylbutyraldehyde + H2O + NAD+ <-> 2 methyl butanoic acid + 2 H+ + NADH  (cytosol)

2. O3-Acetyl-L-serine acetate-lyase (adding hydrogen sulfide)
   O-Acetyl-L-serine + Reduced thioredoxin + Thiosulfate -> Acetate + L-Cysteine + Sulfite + Oxidized thioredoxin + H+  (cytosol)
   Genes: k79_115_43

3. Aspartate transaminase
   2-Oxoglutarate + L-Cysteine -> L-Glutamate + Mercaptopyruvate  (cytosol)
   Genes: k79_95_50

4. Acetyldiaminopimelate transaminase
   2-Oxoglutarate + N6 Acetyl LL 2 6 diaminoheptanedioate + H+ <-> N Acetyl L 2 amino 6 oxopimelate + L-Glutamate  (cytosol)

5. Aminopeptidase
   Ala L glu L + H2O <-> L-Alanine + L-Glutamate  (cytosol)
   Genes: k79_58_37

6. Aminopeptidase
   Ala L asp L + H2O <-> L-Alanine + L-Aspartate  (cytosol)
   Genes: k79_58_37

7. Aminopeptidase
   H2O + H+ + Met L ala L C8H16N2O3S <-> L-Alanine + L-Methionine  (cytosol)
   Genes: k79_58_37

8. Aminopeptidase
   Gly asp L + H2O <-> L-Aspartate + Glycine  (cytosol)
   Genes: k79_58_37

9. L-Aspartate 2-oxoglutarate aminotransferase
   L-Arogenate + Oxaloacetate <-> L-Aspartate + Prephenate + H+  (cytosol)
   Genes: k79_70_60

10. Argininosuccinate synthase, reversible
   L-Aspartate + ATP + L-Citrulline -> AMP + N(omega)-(L-Arginino)succinate + Diphosphate + H+  (cytosol)

11. Aminopeptidase
   Gly asn L + H2O <-> L-Asparagine + Glycine  (cytosol)
   Genes: k79_58_37

12. Aminopeptidase
   Gly glu L + H2O <-> L-Glutamate + Glycine  (cytosol)
   Genes: k79_58_37

13. Ornithine transacetylase, EC 2.3.1.35
   N2-Acetyl-L-ornithine + L-Glutamate <-> N-Acetyl-L-glutamate + Ornithine  (cytosol)

14. Ornithine carbamoyltransferase
   Carbamoyl phosphate + Ornithine <-> L-Citrulline + H+ + Phosphate  (cytosol)

15. Aminopeptidase
   Gly pro L C7H12N2O3 + H2O -> Glycine + H+ + L-Proline  (cytosol)
   Genes: k79_58_37

16. Aminopeptidase
   H2O + Proline-histidine-glutamine tripeptide -> L-Glutamate + L-Histidine + L-Proline  (cytosol)
   Genes: k79_58_37

17. Aminopeptidase
   H2O + Serine-glutamine-glycine tripeptide -> L-Glutamate + Glycine + L-Serine  (cytosol)
   Genes: k79_58_37

18. Aspartate-semialdehyde dehydrogenase
   4-Phospho-L-aspartate + NADPH + H+ <-> L-Aspartate 4-semialdehyde + NADP+ + Phosphate  (cytosol)
   Genes: k79_70_97

19. Carbamoyl-phosphate synthase (glutamine-hydrolysing)
   2 ATP + L-Glutamine + H2O + Bicarbonate -> 2 ADP + Carbamoyl phosphate + L-Glutamate + 2 H+ + Phosphate  (cytosol)
   Genes: k79_65_27 and k79_65_28

20. 3-deoxy-D-arabino-heptulosonate 7-phosphate synthetase
   D-Erythrose 4-phosphate + H2O + Phosphoenolpyruvate -> 2-Dehydro-3-deoxy-D-arabino-heptonate 7-phosphate + Phosphate  (cytosol)
   Genes: k79_76_44

21. 3-dehydroquinate synthase
   2-Dehydro-3-deoxy-D-arabino-heptonate 7-phosphate -> 3-Dehydroquinate + Phosphate  (cytosol)
   Genes: k79_76_95

22. Histidinol-phosphatase
   H2O + L-Histidinol phosphate -> L-Histidinol + Phosphate  (cytosol)
   Genes: k79_58_2

23. Pyridoxal-5-phosphate synthase
   Glyceraldehyde 3-phosphate + L-Glutamine + Alpha-D-Ribose 5-phosphate -> L-Glutamate + 3 H2O + H+ + Phosphate + Pyridoxal 5'-phosphate  (cytosol)
   Genes: k79_133_55 and k79_133_56

24. Pyridoxal-5-phosphate synthase
   Glyceraldehyde 3-phosphate + L-Glutamine + D-Ribulose 5-phosphate -> L-Glutamate + 3 H2O + H+ + Phosphate + Pyridoxal 5'-phosphate  (cytosol)
   Genes: k79_133_55 and k79_133_56

25. 2 oxobutanoyl coa phosphotransacetylation
   2-Methylbutanoyl-CoA + Phosphate -> 2 methylbutanoyl p + CoA  (cytosol)
   Genes: k79_60_48

26. 2 methylbutanoyl p acyl kinase
   2 methylbutanoyl p + ADP -> 2 methyl butanoic acid + ATP  (cytosol)
   Genes: k79_93_87

27. Isovaleryl coa phosphotransacetylation
   Isovaleryl-CoA + Phosphate -> CoA + Isovaleryl phosphate  (cytosol)
   Genes: k79_60_48

28. Isovaleryl p acyl kinase
   ADP + Isovaleryl phosphate -> 3 methylbutanoic acid + ATP  (cytosol)
   Genes: k79_93_87

29. Isobutyryl phosphotransacetylase
   Isobutyryl-CoA + Phosphate -> CoA + Isobutyryl phosphate  (cytosol)
   Genes: k79_60_48

30. Isobutyryl p acyl kinase
   ADP + Isobutyryl phosphate -> 2 methylpropanoic acid + ATP  (cytosol)
   Genes: k79_93_87

31. 2 methylpropanoic acid transport H symport
   2 methylpropanoic acid [cytosol] + H+ [cytosol] <-> 2 methylpropanoic acid [extracellular space] + H+ [extracellular space]

32. Shikimate kinase
   ATP + Shikimate -> ADP + Shikimate 5-phosphate + H+  (cytosol)
   Genes: k79_24_31

33. 3-phosphoshikimate 1-carboxyvinyltransferase
   Phosphoenolpyruvate + Shikimate 5-phosphate <-> 5-O-(1-Carboxyvinyl)-3-phosphoshikimate + Phosphate  (cytosol)
   Genes: k79_76_94

34. Chorismate synthase
   5-O-(1-Carboxyvinyl)-3-phosphoshikimate -> Chorismate + Phosphate  (cytosol)
   Genes: k79_76_96

35. Homoserine kinase
   ATP + L-Homoserine -> ADP + O-Phospho-L-homoserine + H+  (cytosol)

36. Threonine synthase
   H2O + O-Phospho-L-homoserine -> Phosphate + L-Threonine  (cytosol)

37. Phenylpyruvate oxidation chemical
   O2 + Phenylpyruvate -> Benzaldehyde + H+ + Oxalate  (cytosol)

Genes: k79_93_87, k79_115_43, k79_58_37, k79_70_97, k79_95_50, k79_65_27, k79_65_28, k79_76_96, k79_76_44, k79_76_95, k79_58_2, k79_70_60, k79_133_55, k79_133_56, k79_76_94, k79_60_48, k79_24_31

Subsystem: Amino Acid Metabolism